One subsystem of AGORA2 Streptococcus mutans NLML1, a genome-scale metabolic model of Streptococcus mutans NLML1, version 2.01: 6 reactions and 5 genes.

reaction | equation | compartment | EC | gene rule | PMID
ATP:1D-Myo-Inositol-1, 3, 4, 6-Tetrakisphosphate 5-Phosphotransferase | ATP + myo-inositol 1,3,4,6-tetrakisphosphate(8-) => ADP + H+ + myo-inositol 1,3,4,5,6-pentakisphosphate(10-) | cytosol | 2.7.1.140 | WP_002262465.1 or SMU89_RS08680 | -
myo-Inositol-hexakisphosphate 6-phosphohydrolase | H2O + myo-inositol hexakisphosphate(12-) <=> myo-inositol 1,3,4,5,6-pentakisphosphate(10-) + phosphate | cytosol | - | SMU89_RS03675 | -
Myo-Inositol 1-Phosphatase | H2O + 1D-myo-inositol 1-phosphate(2-) => myo-inositol + phosphate | cytosol | 3.1.3.25 | SMU89_RS09380 | -
Myo-Inositol 3-Phosphatase | H2O + 1D-myo-inositol 3-phosphate(2-) => myo-inositol + phosphate | cytosol | 3.1.3.25 | SMU89_RS09380 | -
Myo-Inositol 4-Phosphatase | H2O + 1D-myo-inositol 4-phosphate(2-) => myo-inositol + phosphate | cytosol | 3.1.3.25 | SMU89_RS09380 | -
ATP:1-phosphatidyl-1D-myo-inositol-4-phosphate 5-phosphotransferase | ATP + 1-phosphatidyl-1D-myo-inositol 4-phosphate(3-) <=> ADP + H+ + phosphatidylinositol 4,5-bisphosphate | cytosol | - | WP_002275338.1 | -

Subsystem: Inositol phosphate metabolism